AGORA2 Bacillus cereus VDM006: Ubiquinone and other terpenoid-quinone biosynthesis
Organism: Bacillus cereus VDM006
26 reactions and 14 genes.

- chorismate → 4-hydroxybenzoate + Pyruvate in the cytosol. Chorismate pyruvate lyase (EC 4.1.3.40), no gene assigned.
- 4-hydroxybenzoate + all-trans-Octaprenyl diphosphate → 3-Octaprenyl-4-hydroxybenzoate + Diphosphate in the cytosol. Hydroxybenzoate octaprenyltransferase (EC 2.5.1.39), no gene assigned.
- 3-Octaprenyl-4-hydroxybenzoate + proton → 2-Octaprenylphenol + Carbon dioxide in the cytosol. Octaprenyl-hydroxybenzoate decarboxylase (EC 4.1.1.-), no gene assigned.
- 2-Octaprenylphenol + 2 ATP + 3 Water + Nicotinamide adenine dinucleotide → 2-Octaprenyl-6-hydroxyphenol + 2 ADP + 3 proton + Nicotinamide adenine dinucleotide - reduced + 2 hydrogenphosphate in the cytosol. 2-Octaprenylphenol hydroxylase (anaerobic), no gene assigned.
- 2-Octaprenyl-6-hydroxyphenol + S-Adenosyl-L-methionine → 2-Octaprenyl-6-methoxyphenol + S-Adenosyl-L-homocysteine + proton in the cytosol. 2-octaprenyl-6-hydroxyphenol methylase (EC 2.1.1.222, 2.1.1.64), no gene assigned.
- 2-Octaprenyl-6-methoxyphenol + 2 ATP + 3 Water + Nicotinamide adenine dinucleotide → 2-Octaprenyl-6-methoxy-1,4-benzoquinol + 2 ADP + 3 proton + Nicotinamide adenine dinucleotide - reduced + 2 hydrogenphosphate in the cytosol. 2-octaprenyl-6-methoxyphenol hydroxylase (anaerobic) (EC 1.14.13.-), no gene assigned.
- 2-Octaprenyl-6-methoxy-1,4-benzoquinol + S-Adenosyl-L-methionine → 2-Octaprenyl-3-methyl-6-methoxy- 1,4-benzoquinol + S-Adenosyl-L-homocysteine + proton in the cytosol. 2-Octaprenyl-6-methoxy-benzoquinol methylase (EC 2.1.1.201), no gene assigned.
- 2-Octaprenyl-3-methyl-6-methoxy- 1,4-benzoquinol + 2 ATP + 3 Water + Nicotinamide adenine dinucleotide → 2-Octaprenyl-3-methyl-5-hydroxy-6-methoxy-1,4-benzoquinol + 2 ADP + 3 proton + Nicotinamide adenine dinucleotide - reduced + 2 hydrogenphosphate in the cytosol. 2-Octaprenyl-3-methyl-6-methoxy-1,4-benzoquinol hydroxylase (anaerobic) (EC 1.14.13.-), no gene assigned.
- 2-Octaprenyl-3-methyl-5-hydroxy-6-methoxy-1,4-benzoquinol + S-Adenosyl-L-methionine → S-Adenosyl-L-homocysteine + proton + Ubiquinol-8 in the cytosol. 3-Dimethylubiquinonol 3-methyltransferase (EC 2.1.1.64), no gene assigned.
- S-Adenosyl-L-homocysteine + Menaquinol 7 + Nicotinamide adenine dinucleotide phosphate → 2-Demethylmenaquinone 7 + S-Adenosyl-L-methionine + Nicotinamide adenine dinucleotide phosphate - reduced in the cytosol. S-adenosylmethione,2-demthylmenaquinone methyltransferase (menaquinone 7), no gene assigned.
- 2-Demethylmenaquinone 7 + Carbon dioxide + Nicotinamide adenine dinucleotide - reduced + Diphosphate → 1,4-Dihydroxy-2-naphthoate + all-trans-Heptaprenyl diphosphate + Nicotinamide adenine dinucleotide in the cytosol. 1,4-dihydroxy-2-naphthoate polyprenyltransferase (EC 2.5.1.74), no gene assigned.
- 1,4-Dihydroxy-2-naphthoate + Phytyl diphosphate ⇌ Carbon dioxide + Demethylphylloquinone + proton + Diphosphate in the cytosol. 1,4-dihydroxy-2-naphthoate octaprenyltransferase (EC 2.5.1.74), encoded by WP_016116830.1.
- S-Adenosyl-L-methionine + Demethylphylloquinone ⇌ S-Adenosyl-L-homocysteine + proton + phylloquinone in the cytosol. 2-heptaprenyl-1,4-naphthoquinone methyltransferase (EC 2.1.1.163) (EC 2.1.1.-), encoded by KOW_RS03300 or WP_016113088.1.
- 1,4-Dihydroxy-2-naphthoate + all-trans-Octaprenyl diphosphate → 2-Demethylmenaquinone 8 + Carbon dioxide + proton + Diphosphate in the cytosol. 1,4-dihydroxy-2-naphthoate octaprenyltransferase, encoded by 1085379.3.5426.peg.
- 2-Demethylmenaquinone 8 + S-Adenosyl-L-methionine → S-Adenosyl-L-homocysteine + proton + Menaquinone 8 in the cytosol. S-adenosylmethione:2-demthylmenaquinone methyltransferase (menaquinone 8), encoded by WP_016113088.1 or KOW_RS03300.
- 1,4-Dihydroxy-2-naphthoate + proton + all-trans-Octaprenyl diphosphate → 2-Demethylmenaquinol 8 + Carbon dioxide + Diphosphate in the cytosol. 1,4-dihydroxy-2-naphthoate octaprenyltransferase (EC 2.5.1.74), encoded by WP_016116830.1.
- 2-Demethylmenaquinol 8 + S-Adenosyl-L-methionine → S-Adenosyl-L-homocysteine + proton + Menaquinol 8 in the cytosol. S-adenosylmethione:2-demthylmenaquinole methyltransferase (menaquinone 8) (EC 2.1.1.163), no gene assigned.
- 2-Oxoglutarate + proton + Isochorismate ⇌ 2-Succinyl-6-hydroxy-2,4-cyclohexadiene-1-carboxylate + Carbon dioxide + Pyruvate in the cytosol. 2 succinyl 6 hydroxy 2 4 cyclohexadiene 1 carboxylate synthase (EC 4.2.99.20, 2.2.1.9), no gene assigned.
- 2-Succinyl-6-hydroxy-2,4-cyclohexadiene-1-carboxylate → Water + o-Succinylbenzoate in the cytosol. O-succinylbenzoate-CoA synthase (EC 4.2.1.-), encoded by 1085379.3.5420.peg.
- ATP + Coenzyme A + o-Succinylbenzoate → AMP + Diphosphate + O-Succinylbenzoyl-CoA in the cytosol. o-succinylbenzoate-CoA ligase (EC 6.2.1.26), encoded by 1085379.3.5421.peg.
- proton + O-Succinylbenzoyl-CoA → 1,4-Dihydroxy-2-naphthoyl-CoA + Water in the cytosol. 1,4-dihydroxy-2-naphthoyl-CoA synthase, encoded by KOW_RS24325 or (WP_016114918.1 or KOW_RS11680).
- 1,4-Dihydroxy-2-naphthoyl-CoA + Water → Coenzyme A + 1,4-Dihydroxy-2-naphthoate + proton in the cytosol. 1,4-dihydroxy-2-naphthoyl-CoA hydrolase, encoded by 1085379.3.5465.peg.
- O-Succinylbenzoyl-CoA → Coenzyme A + 1,4-Dihydroxy-2-naphthoate in the cytosol. naphthoate synthase (EC 4.1.3.36), encoded by 1085379.3.5422.peg.
- chorismate ⇌ Isochorismate in the cytosol. isochorismate synthase (EC 5.4.99.6), encoded by 1085379.3.5425.peg.
- 2-Oxoglutarate + proton + Isochorismate → 2-Succinyl-5-enolpyruvyl-6-hydroxy-3-cyclohexene-1-carboxylate + Carbon dioxide in the cytosol. 2-succinyl-5-enolpyruvyl-6-hydroxy-3-cyclohexene-1-carboxylic-acid synthase (EC 2.2.1.9), encoded by 1085379.3.5424.peg.
- 2-Succinyl-5-enolpyruvyl-6-hydroxy-3-cyclohexene-1-carboxylate → 2-Succinyl-6-hydroxy-2,4-cyclohexadiene-1-carboxylate + Pyruvate in the cytosol. 2-succinyl-6-hydroxy-2,4-cyclohexadiene-1-carboxylate synthase (EC 4.2.99.20), encoded by 1085379.3.5423.peg.